One subsystem of Path2Models BMID000000141873, a genome-scale metabolic model of Staphylococcus aureus subsp. aureus M013: 14 reactions and 15 genes.
The model assigns no subsystems; reactions are grouped by the KEGG pathway of their KEGG reaction, so a group may be only a fragment of its pathway. Arrows are two-way because the pipeline did not curate directions.

reaction | equation | compartment | EC | gene rule | PMID
ATP:L-aspartate 4-phosphotransferase | ATP + L-aspartate(1-) <-> 4-phosphonato-L-aspartic acid(2-) + ADP | intracellular | 2.7.2.4 | M013TW_1275 or M013TW_1337 | -
L-Aspartate-4-semialdehyde:NADP+ oxidoreductase (phosphorylating) | H(+) + 4-phosphonato-L-aspartic acid(2-) + NADPH <-> L-aspartate 4-semialdehyde + NADP(+) + phosphate | intracellular | 1.2.1.11 | M013TW_1338 | -
L-Homoserine:NAD+ oxidoreductase | H(+) + NADH(2-) + L-aspartate 4-semialdehyde <-> L-homoserine zwitterion + NAD(+) | intracellular | 1.1.1.3 | M013TW_1276 | -
L-homoserine:NADP+ oxidoreductase | H(+) + L-aspartate 4-semialdehyde + NADPH <-> L-homoserine zwitterion + NADP(+) | intracellular | 1.1.1.3 | M013TW_1276 | -
2,3,4,5-Tetrahydrodipicolinate:NADP+ oxidoreductase | H(+) + NADPH + (S)-2,3-dihydrodipicolinate <-> (S)-2,3,4,5-tetrahydrodipicolinate(2-) + NADP(+) | intracellular | 1.3.1.26 | M013TW_1340 | -
LysW-gamma-L-alpha-aminoadipate 6-semialdehyde:NADP+ 6-oxidoreductase (phosphorylating) | H(+) + LysW-gamma-L-alpha-aminoadipyl 6-phosphate + NADPH <-> 2 H(+) + LysW-gamma-L-alpha-aminoadipate 6-semialdehyde + NADP(+) + phosphate | intracellular | 1.2.1.- | M013TW_0989 | -
2,3,4,5-Tetrahydrodipicolinate:NAD+ oxidoreductase | H(+) + NADH(2-) + (S)-2,3-dihydrodipicolinate <-> (S)-2,3,4,5-tetrahydrodipicolinate(2-) + NAD(+) | intracellular | 1.3.1.26 | M013TW_1340 | -
Acetyl-CoA:L-2,3,4,5-tetrahydrodipicolinate N2-acetyltransferase | H2O + acetyl-CoA(4-) + (S)-2,3,4,5-tetrahydrodipicolinate(2-) <-> CoA + (S)-2-acetamido-6-oxopimelate(2-) | intracellular | 2.3.1.89 | M013TW_1341 | -
R04467 | (S)-2-acetamido-6-oxopimelate(2-) + L-glutamate <-> N-acetyl-LL-2,6-diaminopimelate(1-) + 2-oxoglutarate | intracellular | 2.6.1.- | M013TW_0979 | -
L-aspartate-4-semialdehyde hydro-lyase [adding pyruvate and cyclizing; (2S,4S)-4-hydroxy-2,3,4,5-tetrahydrodipicolinate-forming] | pyruvate + L-aspartate 4-semialdehyde <-> H(+) + H2O + (4S)-4-hydroxy-2,3,4,5-tetrahydro-(2S)-dipicolinate | intracellular | 4.3.3.-, 4.3.3.7 | M013TW_1339 | -
UDP-N-acetylmuramoyl-L-alanyl-D-glutamyl-meso-2,6-diaminoheptanedioate:D-alanyl-D-alanine ligase(ADP-forming) | H(+) + UDP-N-acetylmuramoyl-L-alanyl-D-glutamyl-6-carboxy-L-lysyl-D-alanyl-D-alanine + ADP + phosphate <-> UDP-N-acetylmuramoyl-L-alanyl-D-gamma-glutamyl-meso-2,6-diaminoheptanedioate(4-) + ATP + D-alanyl-D-alanine | intracellular | 6.3.2.10, 6.3.2.15 | M013TW_2040 | -
N-Succinyl-LL-2,6-diaminoheptanedioate amidohydrolase | succinate(2-) + (2S,6S)-2,6-diaminopimelic acid dizwitterion <-> N-(3-carboxylatopropionyl)-LL-2,6-diaminopimelate(2-) + H2O | intracellular | 3.5.1.18 | M013TW_1766 or M013TW_1978 | -
meso-2,6-diaminoheptanedioate carboxy-lyase (L-lysine-forming) | H(+) + meso-2,6-diaminopimelic acid dizwitterion <-> CO(2) + L-lysinium(1+) | intracellular | 4.1.1.20 | M013TW_0113 or M013TW_1344 | -
2-Hydroxybutane-1,2,4-tricarboxylate hydro-lyase | H2O + but-1-ene-1,2,4-tricarboxylate <-> (2R)-homocitrate | intracellular | 4.2.1.114, 4.2.1.36, 4.2.1.79 | M013TW_1297 | -

Genes: M013TW_1275, M013TW_1337, M013TW_1338, M013TW_1276, M013TW_2040, M013TW_1339, M013TW_1340, M013TW_1341, M013TW_0979, M013TW_1766, M013TW_1978, M013TW_0113, M013TW_1344, M013TW_1297, M013TW_0989

Subsystem: Lysine biosynthesis